One subsystem of miBC2022_Anaerotardibacter_muris_CLA_AA_M13-draft (thh32/MiMiC2), a genome-scale metabolic model of an organism or community that the file does not name: 4 reactions and 1 gene.

- CDPcholine + 1,2-Diacyl-sn-glycerol → H+ + CMP + Lecithin in the cytosol. CDP-choline:1,2-diacyl-sn-glycerol cholinephosphotransferase (EC 2.7.8.2, 2.7.8.16), encoded by NODE_5_length_169996_cov_67.907809_14813_15817.
- CDPcholine + 1-Alkyl-2-acetyl-sn-glycerol ⇌ H+ + CMP + 2-Acetyl-1-alkyl-sn-glycero-3-phosphocholine in the cytosol. CDP-choline:1-alkyl-2-acetylglycerol cholinephosphotransferase (EC 2.7.8.2, 2.7.8.16), encoded by NODE_5_length_169996_cov_67.907809_14813_15817.
- CMP-2-trimethylaminoethylphosphonate + 1,2-Diacyl-sn-glycerol ⇌ H+ + CMP + Diacylglyceryl-2-trimethylaminoethylphosphonate in the cytosol. CMP-N-trimethyl-2-aminoethylphosphonate:1,2-diacylglycerol cholinephosphotransferase (EC 2.7.8.2, 2.7.8.16), encoded by NODE_5_length_169996_cov_67.907809_14813_15817.
- CDPcholine + 1-Alkyl-2-acylglycerol ⇌ H+ + CMP + 1-Radyl-2-acyl-sn-glycero-3-phosphocholine in the cytosol. rxn07266 (EC 2.7.8.2, 2.7.8.16), encoded by NODE_5_length_169996_cov_67.907809_14813_15817.

Subsystem: anandamide biosynthesis I